One subsystem of Shewanella_pealeana_ATCC_700345_SEED_model (yw595/SEED), a genome-scale metabolic model of Shewanella pealeana ATCC 700345: 31 reactions and 19 genes.

1. 2',3'-Cyclic UMP 3'-nucleotidohydrolase, EC 3.1.4.16
   H2O + 2',3'-Cyclic UMP => 3'-UMP  (cytosol)
   Genes: peg.3173

2. ATP:CMP phosphotransferase, EC 2.7.4.14, 2.7.4.25
   ATP + CMP <=> ADP + CDP  (cytosol)
   Genes: peg.1775

3. ATP:nucleoside-diphosphate phosphatransferase, EC 2.7.4.6
   ATP + CDP <=> ADP + CTP  (cytosol)
   Genes: peg.1297

4. UTP:ammonia ligase(ADP-forming), EC 6.3.4.2
   ATP + NH3 + UTP <=> ADP + Phosphate + CTP + 2 H+  (cytosol)
   Genes: peg.1033

5. CTP aminohydrolase, EC 3.5.4.13
   H2O + CTP + H+ => NH3 + UTP  (cytosol)
   Genes: peg.1649

6. ATP:nucleoside-diphosphate phosphatransferase, EC 2.7.4.6
   ATP + UDP <=> ADP + UTP  (cytosol)
   Genes: peg.1297

7. UTP:ammonia ligase(ADP-forming), EC 6.3.4.2
   H2O + ATP + L-Glutamine + UTP => ADP + Phosphate + L-Glutamate + CTP + 2 H+  (cytosol)
   Genes: peg.1033

8. ATP:nucleoside-diphosphate phosphatransferase, EC 2.7.4.6
   ATP + IDP <=> ADP + ITP  (cytosol)
   Genes: peg.1297

9. 5-Methylcytosine aminohydrolase, EC 3.5.4.1
   H2O + H+ + 5-Methylcytosine => NH3 + Thymine  (cytosol)
   Genes: peg.1878

10. Thymidine:orthophosphate deoxyribosyltransferase, EC 2.4.2.2, 2.4.2.4
   Phosphate + H+ + Thymidine <=> Thymine + deoxyribose-1-phosphate  (cytosol)
   Genes: peg.2632

11. deoxyuridine:orthophosphate 2-deoxy-D-ribosyltransferase, EC 2.4.2.1
   Phosphate + H+ + Deoxyuridine <=> Uracil + deoxyribose-1-phosphate  (cytosol)
   Genes: (peg.2630) or (peg.3268) or (peg.561)

12. Uridine:orthophosphate ribosyltransferase, EC 2.4.2.3
   Phosphate + H+ + Uridine <=> Uracil + Ribose 1-phosphate  (cytosol)
   Genes: peg.417

13. UMP:pyrophosphate phosphoribosyltransferase, EC 2.4.2.9
   Uracil + PRPP => PPi + UMP  (cytosol)
   Genes: peg.2222

14. Uridine 5'-monophosphate phosphohydrolase, EC 3.1.3.5
   H2O + UMP => Phosphate + H+ + Uridine  (cytosol)
   Genes: (peg.1122) or (peg.1637)

15. 2'-Deoxycytidine 5'-monophosphate phosphohydrolase, EC 3.1.3.5
   H2O + dCMP => Phosphate + H+ + Deoxycytidine  (cytosol)
   Genes: (peg.1122) or (peg.1637)

16. Deoxycytidine aminohydrolase, EC 3.5.4.5
   H2O + H+ + Deoxycytidine => NH3 + Deoxyuridine  (cytosol)
   Genes: peg.2146

17. ATP:deoxyuridine 5'-phosphotransferase, EC 2.7.1.21
   ATP + Deoxyuridine <=> ADP + dUMP  (cytosol)
   Genes: peg.2458

18. 5,10-Methylenetetrahydrofolate:dUMP C-methyltransferase, EC 2.1.1.45
   5-10-Methylenetetrahydrofolate + dUMP => dTMP + Dihydrofolate  (cytosol)
   Genes: peg.892

19. ATP:dTMP phosphotransferase, EC 2.7.4.9
   ATP + dTMP <=> ADP + dTDP  (cytosol)
   Genes: peg.1652

20. ATP:nucleoside-diphosphate phosphatransferase, EC 2.7.4.6
   ATP + dTDP <=> ADP + TTP  (cytosol)
   Genes: peg.1297

21. ATP:thymidine 5'-phosphotransferase, EC 2.7.1.21
   ATP + Thymidine <=> ADP + dTMP  (cytosol)
   Genes: peg.2458

22. Thymidylate 5'-phosphohydrolase, EC 3.1.3.5
   H2O + dTMP => Phosphate + H+ + Thymidine  (cytosol)
   Genes: (peg.1122) or (peg.1637)

23. ATP:nucleoside-diphosphate phosphatransferase, EC 2.7.4.6
   ATP + dUDP <=> ADP + dUTP  (cytosol)
   Genes: peg.1297

24. 2',3'-Cyclic CMP 3'-nucleotidohydrolase, EC 3.1.4.16
   H2O + 2',3'-Cyclic CMP => 3'-CMP  (cytosol)
   Genes: peg.3173

25. Cytosine aminohydrolase, EC 3.5.4.1
   H2O + H+ + Cytosine => NH3 + Uracil  (cytosol)
   Genes: peg.1878

26. TRDR, EC 1.8.1.9
   NADPH + H+ + trdox <=> NADP + trdrd  (cytosol)
   Genes: peg.1934

27. ATP:CMP phosphotransferase, EC 2.7.4.14, 2.7.4.25
   ATP + dCMP <=> ADP + dCDP  (cytosol)
   Genes: peg.1775

28. ATP:nucleoside-diphosphate phosphatransferase, EC 2.7.4.6
   ATP + dCDP <=> ADP + dCTP  (cytosol)
   Genes: peg.1297

29. dCTP aminohydrolase, EC 3.5.4.13
   H2O + H+ + dCTP => NH3 + dUTP  (cytosol)
   Genes: peg.1649

30. Cytidine-5'-monophosphate phosphohydrolase, EC 3.1.3.5
   H2O + CMP => Phosphate + H+ + Cytidine  (cytosol)
   Genes: (peg.1122) or (peg.1637)

31. Cytidine aminohydrolase, EC 3.5.4.5
   H2O + H+ + Cytidine => NH3 + Uridine  (cytosol)
   Genes: peg.2146

Subsystem: pyrimidine conversions